# Metabolic pathways - Rickettsia prowazekii BuV67-CWPP (part 3 of 3)
KEGG pathway rpo01100
Organism: Rickettsia prowazekii BuV67-CWPP (Prokaryotes > Bacteria > Alphaproteobacteria > Rickettsia)
Genes are placed on KEGG's reference pathway by orthology. The organism may not use every step.

Further reactions
* (3R)-3-Hydroxyoctadecanoyl-[acyl-carrier protein] <=> (2E)-Octadecenoyl-[acp]. (3R)-3-Hydroxyoctadecanoyl-[acyl-carrier protein] <=> (2E)-Octadecenoyl-[acp] + H2O (R07764, EC 2.3.1.-, 4.2.1.-). Catalysed by 3-hydroxyacyl-[acyl-carrier-protein] dehydratase: fabZ.
* (2E)-Octadecenoyl-[acp] <=> Octadecanoyl-[acyl-carrier protein]. (2E)-Octadecenoyl-[acp] + NADH + H+ <=> Octadecanoyl-[acyl-carrier protein] + NAD+ (R07765, EC 1.3.1.9). Catalysed by enoyl-[acyl-carrier protein] reductase I: MA1_01775.
* CoA <=> Acyl-carrier protein. CoA + Apo-[acyl-carrier protein] <=> Adenosine 3',5'-bisphosphate + Acyl-carrier protein (R01625, EC 2.7.8.7). Catalysed by holo-[acyl-carrier protein] synthase: acpS (MA1_02765).
* (S)-3-Hydroxybutanoyl-CoA <=> (R)-3-Hydroxybutanoyl-CoA (R03276, EC 5.1.2.3). Catalysed by 3-hydroxyacyl-CoA dehydrogenase / enoyl-CoA hydratase / 3-hydroxybutyryl-CoA epimerase: MA1_02675.
* (R)-3-Hydroxybutanoyl-CoA <=> Poly-beta-hydroxybutyrate. n (R)-3-Hydroxybutanoyl-CoA <=> Poly-beta-hydroxybutyrate + n CoA (R04254, EC 2.3.1.304). Catalysed by poly[(R)-3-hydroxyalkanoate] polymerase subunit PhaC: MA1_03560, MA1_03965.
* Poly-beta-hydroxybutyrate <=> (R)-3-((R)-3-Hydroxybutanoyloxy)butanoate. Poly-beta-hydroxybutyrate + H2O <=> Poly[(R)-3-hydroxybutanoate]x + (R)-3-((R)-3-Hydroxybutanoyloxy)butanoate (R05118, EC 3.1.1.75). Catalysed by poly(3-hydroxybutyrate) depolymerase: MA1_03265.
* Propanoyl-CoA <=> Propanoyl phosphate. Propanoyl-CoA + Orthophosphate <=> Propanoyl phosphate + CoA (R00921, EC 2.3.1.8). Catalysed by phosphate acetyltransferase: MA1_00520.
* 2-Oxoglutarate <=> L-Glutamate. L-Glutamate + NAD+ + H2O <=> 2-Oxoglutarate + Ammonia + NADH + H+ (R00243, EC 1.4.1.2). Catalysed by glutamate dehydrogenase: MA1_03665.
* (4R)-4-Hydroxy-2-oxoglutarate <=> L-erythro-4-Hydroxyglutamate. L-erythro-4-Hydroxyglutamate + 2-Oxoglutarate <=> (4R)-4-Hydroxy-2-oxoglutarate + L-Glutamate (R05052, EC 2.6.1.1). Catalysed by aspartate aminotransferase: MA1_00430.
* alpha-D-Ribose 1,2-cyclic phosphate 5-phosphate <=> D-Ribose 1,5-bisphosphate. alpha-D-Ribose 1,2-cyclic phosphate 5-phosphate + H2O <=> D-Ribose 1,5-bisphosphate (R10205, EC 3.1.4.55). Catalysed by phosphoribosyl 1,2-cyclic phosphate phosphodiesterase: MA1_04205.
* Pyruvate <=> Acetyl-CoA. Pyruvate + CoA + NAD+ <=> Acetyl-CoA + CO2 + NADH + H+ (R00209, EC 1.2.1.104). Catalysed by pyruvate dehydrogenase E1 component subunit alpha: MA1_01265; pyruvate dehydrogenase E1 component subunit beta: MA1_01270; dihydrolipoyl dehydrogenase: MA1_02235, MA1_03895; pyruvate dehydrogenase E2 component (dihydrolipoyllysine-residue acetyltransferase): MA1_02540.
* L-Cysteate <=> 3-Sulfopyruvate. L-Cysteate + 2-Oxoglutarate <=> 3-Sulfopyruvate + L-Glutamate (R02433, EC 2.6.1.1). Catalysed by aspartate aminotransferase: MA1_00430.
* D-Alanine <=> D-Alanyl-D-alanine. ATP + 2 D-Alanine <=> ADP + Orthophosphate + D-Alanyl-D-alanine (R01150, EC 6.3.2.4). Catalysed by D-alanine-D-alanine ligase: ddl (MA1_01210).
* 3-Sulfinylpyruvate <=> 3-Sulfino-L-alanine. 3-Sulfino-L-alanine + 2-Oxoglutarate <=> 3-Sulfinylpyruvate + L-Glutamate (R02619, EC 2.6.1.1). Catalysed by aspartate aminotransferase: MA1_00430.
* L-Cysteine + [Enzyme]-cysteine <=> [Enzyme]-S-sulfanylcysteine. [Enzyme]-cysteine + L-Cysteine <=> [Enzyme]-S-sulfanylcysteine + L-Alanine (R07460, EC 2.8.1.7). Catalysed by cysteine desulfurase: MA1_02350, MA1_02355.
* Mercaptopyruvate <=> L-Cysteine. L-Cysteine + 2-Oxoglutarate <=> Mercaptopyruvate + Glutamate (R00896, EC 2.6.1.1). Catalysed by aspartate aminotransferase: MA1_00430.
* 2-Oxoglutarate <=> Succinyl-CoA. 2-Oxoglutarate + CoA + NAD+ <=> Succinyl-CoA + CO2 + NADH + H+ (R08549, EC 1.2.1.105). Catalysed by 2-oxoglutarate dehydrogenase E1 component: sucA; dihydrolipoyl dehydrogenase: MA1_02235, MA1_03895; 2-oxoglutarate dehydrogenase E2 component (dihydrolipoamide succinyltransferase): MA1_00865.
* 2-Methylprop-2-enoyl-CoA <=> (S)-3-Hydroxyisobutyryl-CoA. 2-Methylprop-2-enoyl-CoA + H2O <=> (S)-3-Hydroxyisobutyryl-CoA (R04224, EC 4.2.1.17). Catalysed by 3-hydroxyacyl-CoA dehydrogenase / enoyl-CoA hydratase / 3-hydroxybutyryl-CoA epimerase: MA1_02675.
* Phosphatidylcholine <=> Phosphatidate. Phosphatidylcholine + H2O <=> Phosphatidate + Choline (R01310, EC 3.1.4.4). Catalysed by phospholipase D: MA1_03960.
* Mandelonitrile <=> Prunasin. Prunasin + H2O <=> Mandelonitrile + D-Glucose (R02558, EC 3.2.1.21). Catalysed by beta-glucosidase: MA1_03380.
* Prunasin <=> Amygdalin. Prunasin + D-Glucose <=> Amygdalin + H2O (R02985, EC 3.2.1.21). Catalysed by beta-glucosidase: MA1_03380.
* Quercetin <=> Isoquercitrin. Isoquercitrin + H2O <=> Quercetin + beta-D-Glucose (R13065, EC 3.2.1.21). Catalysed by beta-glucosidase: MA1_03380.
* Itaconate <=> Itaconyl-CoA. ATP + Itaconate + CoA <=> ADP + Orthophosphate + Itaconyl-CoA (R02404, EC 6.2.1.5). Catalysed by succinyl-CoA synthetase alpha subunit: MA1_02100; succinyl-CoA synthetase beta subunit: sucC.
* Guanosine 3'-diphosphate 5'-triphosphate <=> Guanosine 3',5'-bis(diphosphate). Guanosine 3'-diphosphate 5'-triphosphate + H2O <=> Guanosine 3',5'-bis(diphosphate) + Orthophosphate (R03409, EC 3.6.1.11, 3.6.1.40). Catalysed by exopolyphosphatase / guanosine-5'-triphosphate,3'-diphosphate pyrophosphatase: MA1_01425.
* dGTP <=> Deoxyguanosine. dGTP + H2O <=> Deoxyguanosine + Triphosphate (R01856, EC 3.1.5.1). Catalysed by dGTPase: MA1_00305.
* Folinic acid <=> 5,10-Methenyltetrahydrofolate. ATP + Folinic acid + H+ <=> ADP + Orthophosphate + 5,10-Methenyltetrahydrofolate (R02301, EC 6.3.3.2). Catalysed by 5-formyltetrahydrofolate cyclo-ligase: MA1_02240.
* Tetrahydrofolate <=> 10-Formyltetrahydrofolate. L-Methionyl-tRNA + 10-Formyltetrahydrofolate <=> Tetrahydrofolate + N-Formylmethionyl-tRNA (R03940, EC 2.1.2.9). Catalysed by methionyl-tRNA formyltransferase: fmt (MA1_01025).
* Adenosine <=> Adenine. Adenosine + Orthophosphate <=> Adenine + alpha-D-Ribose 1-phosphate (R01561, EC 2.4.2.1). Catalysed by purine-nucleoside/S-methyl-5'-thioadenosine phosphorylase / adenosine deaminase: MA1_02385.
* dADP <=> dAMP. ATP + dAMP <=> ADP + dADP (R01547, EC 2.7.4.3). Catalysed by adenylate kinase: adk.
* Dimethylallyl diphosphate <=> tRNA containing 6-isopentenyladenosine. Dimethylallyl diphosphate + tRNA adenine <=> Diphosphate + tRNA containing 6-isopentenyladenosine (R01122, EC 2.5.1.75). Catalysed by tRNA dimethylallyltransferase: miaA (MA1_02455).
* CTP <=> CMP. CTP + H2O <=> CMP + Diphosphate (R00515, EC 3.6.1.-). Catalysed by nucleoside triphosphate pyrophosphatase: MA1_03940.
* CDP <=> CMP. ATP + CMP <=> ADP + CDP (R00512, EC 2.7.4.25). Catalysed by CMP/dCMP kinase: cmk (MA1_02505).
* dCTP <=> dUTP. dCTP + H2O <=> dUTP + Ammonia (R02325, EC 3.5.4.13). Catalysed by dCTP deaminase: dcd (MA1_00330).
* dUDP <=> dUMP. ATP + dUMP <=> ADP + dUDP (R02098, EC 2.7.4.9). Catalysed by dTMP kinase: tmk.
* L-Serine <=> 5,10-Methylenetetrahydromethanopterin. L-Serine + 5,6,7,8-Tetrahydromethanopterin <=> 5,10-Methylenetetrahydromethanopterin + Glycine + H2O (R09099, EC 2.1.2.1). Catalysed by glycine hydroxymethyltransferase: glyA.
* Uroporphyrinogen I <=> Coproporphyrinogen I. Uroporphyrinogen I <=> Coproporphyrinogen I + 4 CO2 (R04972, EC 4.1.1.37). Catalysed by uroporphyrinogen decarboxylase: hemE.
* Heme <=> Heme O. Heme + H2O + trans,trans-Farnesyl diphosphate <=> Heme O + Diphosphate (R07411, EC 2.5.1.141). Catalysed by heme o synthase: MA1_01680.
* Heme O <=> Heme A. Heme O + H2O + 2 Acceptor <=> Heme A + 2 Reduced acceptor (R07412, EC 1.17.99.9). Catalysed by heme a synthase: MA1_01245.
* UMP <=> UTP. UTP + H2O <=> UMP + Diphosphate (R00662, EC 3.6.1.-). Catalysed by nucleoside triphosphate pyrophosphatase: MA1_03940.
* Thiamin diphosphate <=> Thiamin triphosphate. Thiamin diphosphate + ADP <=> Thiamin triphosphate + AMP (R11319, EC 2.7.4.3). Catalysed by adenylate kinase: adk.
* Inositol 1-phosphate <=> myo-Inositol. Inositol 1-phosphate + H2O <=> myo-Inositol + Orthophosphate (R01185, EC 3.1.3.25). Catalysed by myo-inositol-1(or 4)-monophosphatase: MA1_01160.
* 2-Polyprenyl-6-methoxyphenol <=> 2-Polyprenyl-6-methoxy-1,4-benzoquinone. 2-Polyprenyl-6-methoxyphenol + Oxygen <=> 2-Polyprenyl-6-methoxy-1,4-benzoquinone + H2O (R08773, EC 1.14.13.-). Catalysed by 2-octaprenyl-6-methoxyphenol hydroxylase: MA1_02680.
* 2-Polyprenyl-6-methoxy-1,4-benzoquinone <=> 2-Polyprenyl-3-methyl-6-methoxy-1,4-benzoquinone. 2-Polyprenyl-6-methoxy-1,4-benzoquinone + S-Adenosyl-L-methionine <=> 2-Polyprenyl-3-methyl-6-methoxy-1,4-benzoquinone + S-Adenosyl-L-homocysteine (R08774). Catalysed by demethylmenaquinone methyltransferase / 2-methoxy-6-polyprenyl-1,4-benzoquinol methylase: ubiE.
* 2-Polyprenyl-3-methyl-6-methoxy-1,4-benzoquinone <=> 2-Polyprenyl-3-methyl-5-hydroxy-6-methoxy-1,4-benzoquinone. 2-Polyprenyl-3-methyl-6-methoxy-1,4-benzoquinone + Reduced acceptor + Oxygen <=> 2-Polyprenyl-3-methyl-5-hydroxy-6-methoxy-1,4-benzoquinone + Acceptor + H2O (R08775, EC 1.14.13.-). Catalysed by 3-demethoxyubiquinol 3-hydroxylase: MA1_00925.
* Links Ubiquinol and Ubiquinone. 2 Ubiquinol + Oxygen + 4 H+ <=> 2 Ubiquinone + 2 H2O + 4 H+ (R11325, EC 7.1.1.7). Catalysed by cytochrome bd ubiquinol oxidase subunit I: MA1_01050; cytochrome bd ubiquinol oxidase subunit II: MA1_01055.
* meso-2,6-Diaminoheptanedioate <=> UDP-N-acetylmuramoyl-L-alanyl-gamma-D-glutamyl-meso-2,6-diaminopimelate. ATP + UDP-N-acetylmuramoyl-L-alanyl-D-glutamate + meso-2,6-Diaminoheptanedioate <=> ADP + Orthophosphate + UDP-N-acetylmuramoyl-L-alanyl-gamma-D-glutamyl-meso-2,6-diaminopimelate (R02788, EC 6.3.2.13). Catalysed by UDP-N-acetylmuramoyl-L-alanyl-D-glutamate--2,6-diaminopimelate ligase: murE (MA1_02855).
* UDP-N-acetylmuramoyl-L-alanyl-gamma-D-glutamyl-meso-2,6-diaminopimelate <=> UDP-N-acetylmuramoyl-L-alanyl-D-glutamyl-6-carboxy-L-lysyl-D-alanyl-D-alanine. ATP + UDP-N-acetylmuramoyl-L-alanyl-gamma-D-glutamyl-meso-2,6-diaminopimelate + D-Alanyl-D-alanine <=> ADP + Orthophosphate + UDP-N-acetylmuramoyl-L-alanyl-D-glutamyl-6-carboxy-L-lysyl-D-alanyl-D-alanine (R04617, EC 6.3.2.10). Catalysed by UDP-N-acetylmuramoyl-tripeptide--D-alanyl-D-alanine ligase: MA1_02850.
* UDP-N-acetylmuramoyl-L-alanyl-D-glutamyl-6-carboxy-L-lysyl-D-alanyl-D-alanine <=> Undecaprenyl-diphospho-N-acetylmuramoyl-L-alanyl-D-glutamyl-meso-2,6-diaminopimeloyl-D-alanyl-D-alanine. UDP-N-acetylmuramoyl-L-alanyl-D-glutamyl-6-carboxy-L-lysyl-D-alanyl-D-alanine + di-trans,poly-cis-Undecaprenyl phosphate <=> UMP + Undecaprenyl-diphospho-N-acetylmuramoyl-L-alanyl-D-glutamyl-meso-2,6-diaminopimeloyl-D-alanyl-D-alanine (R05630, EC 2.7.8.13). Catalysed by phospho-N-acetylmuramoyl-pentapeptide-transferase: mraY (MA1_02845).
* Undecaprenyl-diphospho-N-acetylmuramoyl-L-alanyl-D-glutamyl-meso-2,6-diaminopimeloyl-D-alanyl-D-alanine <=> Undecaprenyl-diphospho-N-acetylmuramoyl-(N-acetylglucosamine)-L-alanyl-D-glutamyl-meso-2,6-diaminopimeloyl-D-alanyl-D-alanine. Undecaprenyl-diphospho-N-acetylmuramoyl-L-alanyl-D-glutamyl-meso-2,6-diaminopimeloyl-D-alanyl-D-alanine + UDP-N-acetyl-alpha-D-glucosamine <=> Undecaprenyl-diphospho-N-acetylmuramoyl-(N-acetylglucosamine)-L-alanyl-D-glutamyl-meso-2,6-diaminopimeloyl-D-alanyl-D-alanine + UDP (R05032, EC 2.4.1.227). Catalysed by UDP-N-acetylglucosamine--N-acetylmuramyl-(pentapeptide) pyrophosphoryl-undecaprenol N-acetylglucosamine transferase: murG (MA1_02000).
* Cellobiose <=> D-Glucose. Cellobiose + H2O <=> 2 D-Glucose (R00306, EC 3.2.1.21). Catalysed by beta-glucosidase: MA1_03380.
* Cellodextrin <=> Cellobiose. Cellodextrin + (n-2) H2O <=> (n-2) D-Glucose + Cellobiose (R02887, EC 3.2.1.21). Catalysed by beta-glucosidase: MA1_03380.
* beta-D-Glucoside <=> D-Glucose. beta-D-Glucoside + H2O <=> D-Glucose + ROH (R03527, EC 3.2.1.21). Catalysed by beta-glucosidase: MA1_03380.
* NAD+ <=> NADP+. ATP + NAD+ <=> ADP + NADP+ (R00104, EC 2.7.1.23). Catalysed by NAD+ kinase: ppnK (MA1_02140).
* NAD+ <=> NADP+. NADPH + NAD+ + H+ <=> NADP+ + NADH + H+ (R13176, EC 7.1.1.1). Catalysed by proton-translocating NAD(P)+ transhydrogenase subunit alpha: MA1_04170, MA1_04175; proton-translocating NAD(P)+ transhydrogenase subunit beta: MA1_00355.
* dGDP <=> dGMP. ATP + dGMP <=> ADP + dGDP (R02090, EC 2.7.4.8). Catalysed by guanylate kinase: gmk.
* dCDP <=> dCMP. ATP + dCMP <=> ADP + dCDP (R01665, EC 2.7.4.25). Catalysed by CMP/dCMP kinase: cmk.
* L-Alanine <=> D-Alanine (R00401, EC 5.1.1.1). Catalysed by alanine racemase: alr (MA1_00450).
* dTTP <=> dTMP. dTTP + H2O <=> dTMP + Diphosphate (R11323, EC 3.6.1.-). Catalysed by nucleoside triphosphate pyrophosphatase: MA1_03940.
* 3-Hydroxypimeloyl-CoA <=> 3-Oxopimeloyl-CoA. 3-Hydroxypimeloyl-CoA + NAD+ <=> 3-Oxopimeloyl-CoA + NADH + H+ (R05305, EC 1.1.1.35). Catalysed by 3-hydroxyacyl-CoA dehydrogenase / enoyl-CoA hydratase / 3-hydroxybutyryl-CoA epimerase: MA1_02675.
* Biotin <=> Biotinyl-5'-AMP. ATP + Biotin <=> Diphosphate + Biotinyl-5'-AMP (R01074, EC 6.3.4.15). Catalysed by BirA family transcriptional regulator, biotin operon repressor / biotin---[acetyl-CoA-carboxylase] ligase: MA1_02555.
* Biotinyl-5'-AMP <=> Holo-[carboxylase]. Biotinyl-5'-AMP + Apo-[carboxylase] <=> AMP + Holo-[carboxylase] (R05145, EC 6.3.4.15). Catalysed by BirA family transcriptional regulator, biotin operon repressor / biotin---[acetyl-CoA-carboxylase] ligase: MA1_02555.
* Naringenin <=> Naringenin 7-O-beta-D-glucoside. Naringenin 7-O-beta-D-glucoside + H2O <=> Naringenin + beta-D-Glucose (R13081, EC 3.2.1.21). Catalysed by beta-glucosidase: MA1_03380.
* (S)-4-Hydroxymandelonitrile <=> Dhurrin. Dhurrin + H2O <=> (S)-4-Hydroxymandelonitrile + beta-D-Glucose (R10035, EC 3.2.1.21). Catalysed by beta-glucosidase: MA1_03380.
* Reduced FMN <=> Prenylated FMNH2. Dimethylallyl phosphate + Reduced FMN <=> Prenylated FMNH2 + Orthophosphate (R11225, EC 2.5.1.129). Catalysed by flavin prenyltransferase: MA1_02595.
* Propanoate <=> Propanoyl phosphate. ATP + Propanoate <=> ADP + Propanoyl phosphate (R01353, EC 2.7.2.1). Catalysed by acetate kinase: MA1_00525.
* myo-Inositol 4-phosphate <=> myo-Inositol. myo-Inositol 4-phosphate + H2O <=> myo-Inositol + Orthophosphate (R01186, EC 3.1.3.25). Catalysed by myo-inositol-1(or 4)-monophosphatase: MA1_01160.
* 3'-Phosphoadenylyl sulfate <=> Adenylyl sulfate. 3'-Phosphoadenylyl sulfate + H2O <=> Adenylyl sulfate + Orthophosphate (R00508, EC 3.1.3.7). Catalysed by 3'(2'), 5'-bisphosphate nucleotidase: MA1_01440.
* sn-Glycerol 3-phosphate <=> Glycerone phosphate. sn-Glycerol 3-phosphate + NAD+ <=> Glycerone phosphate + NADH + H+ (R00842, EC 1.1.1.94). Catalysed by glycerol-3-phosphate dehydrogenase (NAD(P)+): gpsA (MA1_02150).
* sn-Glycerol 3-phosphate <=> Glycerone phosphate. sn-Glycerol 3-phosphate + NADP+ <=> Glycerone phosphate + NADPH + H+ (R00844, EC 1.1.1.94). Catalysed by glycerol-3-phosphate dehydrogenase (NAD(P)+): gpsA.
* Phosphatidylethanolamine <=> Phosphatidate. Phosphatidylethanolamine + H2O <=> Ethanolamine + Phosphatidate (R02051, EC 3.1.4.4). Catalysed by phospholipase D: MA1_03960.
* CDP-diacylglycerol <=> Phosphatidylglycerophosphate. CDP-diacylglycerol + sn-Glycerol 3-phosphate <=> CMP + Phosphatidylglycerophosphate (R01801, EC 2.7.8.5). Catalysed by CDP-diacylglycerol---glycerol-3-phosphate 3-phosphatidyltransferase: MA1_00230.
* Phosphatidylglycerophosphate <=> Phosphatidylglycerol. Phosphatidylglycerophosphate + H2O <=> Phosphatidylglycerol + Orthophosphate (R02029, EC 3.1.3.27). Catalysed by phosphatidylglycerophosphatase A: MA1_03620.
* Cys-Gly <=> Glycine + L-Cysteine. Cys-Gly + H2O <=> L-Cysteine + Glycine (R00899, EC 3.4.11.1). Catalysed by leucyl aminopeptidase: MA1_00680.
* Glutathione <=> R-S-Glutathione. RX + Glutathione <=> Halide + R-S-Glutathione (R03522, EC 2.5.1.18). Catalysed by glutathione S-transferase: MA1_02370.
* R-S-Cysteinylglycine <=> S-Substituted L-cysteine. R-S-Cysteinylglycine + H2O <=> S-Substituted L-cysteine + Glycine (R04951, EC 3.4.11.1). Catalysed by leucyl aminopeptidase: MA1_00680.
* ITP <=> IDP. ATP + IDP <=> ADP + ITP (R00722, EC 2.7.4.6). Catalysed by nucleoside-diphosphate kinase: ndk.
* Acyl-[acyl-carrier protein] <=> trans-2,3-Dehydroacyl-[acyl-carrier protein]. Acyl-[acyl-carrier protein] + NADP+ <=> trans-2,3-Dehydroacyl-[acyl-carrier protein] + NADPH + H+ (R01404, EC 1.3.1.10). Catalysed by enoyl-[acyl-carrier protein] reductase I: MA1_01775.
* 3-Oxoacyl-[acyl-carrier protein] <=> (3R)-3-Hydroxyacyl-[acyl-carrier protein]. (3R)-3-Hydroxyacyl-[acyl-carrier protein] + NADP+ <=> 3-Oxoacyl-[acyl-carrier protein] + NADPH + H+ (R02767, EC 1.1.1.100). Catalysed by 3-oxoacyl-[acyl-carrier protein] reductase: fabG.
* (3R)-3-Hydroxyacyl-[acyl-carrier protein] <=> trans-2,3-Dehydroacyl-[acyl-carrier protein]. (3R)-3-Hydroxyacyl-[acyl-carrier protein] <=> trans-2,3-Dehydroacyl-[acyl-carrier protein] + H2O (R10208, EC 4.2.1.59). Catalysed by 3-hydroxyacyl-[acyl-carrier-protein] dehydratase: fabZ.
* UDP-N-acetylmuramoyl-L-alanine <=> UDP-N-acetylmuramoyl-L-alanyl-D-glutamate. ATP + UDP-N-acetylmuramoyl-L-alanine + D-Glutamate <=> ADP + Orthophosphate + UDP-N-acetylmuramoyl-L-alanyl-D-glutamate (R02783, EC 6.3.2.9). Catalysed by UDP-N-acetylmuramoylalanine--D-glutamate ligase: murD (MA1_01990).
* UDP-N-acetylmuramoyl-L-alanyl-gamma-D-glutamyl-L-lysine <=> UDPMurNAc(oyl-L-Ala-D-gamma-Glu-L-Lys-D-Ala-D-Ala). ATP + UDP-N-acetylmuramoyl-L-alanyl-gamma-D-glutamyl-L-lysine + D-Alanyl-D-alanine <=> ADP + Orthophosphate + UDPMurNAc(oyl-L-Ala-D-gamma-Glu-L-Lys-D-Ala-D-Ala) (R04573, EC 6.3.2.10). Catalysed by UDP-N-acetylmuramoyl-tripeptide--D-alanyl-D-alanine ligase: MA1_02850.
* UDPMurNAc(oyl-L-Ala-D-gamma-Glu-L-Lys-D-Ala-D-Ala) <=> MurAc(oyl-L-Ala-D-gamma-Glu-L-Lys-D-Ala-D-Ala)-diphospho-undecaprenol. UDPMurNAc(oyl-L-Ala-D-gamma-Glu-L-Lys-D-Ala-D-Ala) + di-trans,poly-cis-Undecaprenyl phosphate <=> UMP + MurAc(oyl-L-Ala-D-gamma-Glu-L-Lys-D-Ala-D-Ala)-diphospho-undecaprenol (R05629, EC 2.7.8.13). Catalysed by phospho-N-acetylmuramoyl-pentapeptide-transferase: mraY.
* MurAc(oyl-L-Ala-D-gamma-Glu-L-Lys-D-Ala-D-Ala)-diphospho-undecaprenol <=> Undecaprenyl-diphospho-N-acetylmuramoyl-(N-acetylglucosamine)-L-alanyl-gamma-D-glutamyl-L-lysyl-D-alanyl-D-alanine. MurAc(oyl-L-Ala-D-gamma-Glu-L-Lys-D-Ala-D-Ala)-diphospho-undecaprenol + UDP-N-acetyl-alpha-D-glucosamine <=> Undecaprenyl-diphospho-N-acetylmuramoyl-(N-acetylglucosamine)-L-alanyl-gamma-D-glutamyl-L-lysyl-D-alanyl-D-alanine + UDP (R05662, EC 2.4.1.227). Catalysed by UDP-N-acetylglucosamine--N-acetylmuramyl-(pentapeptide) pyrophosphoryl-undecaprenol N-acetylglucosamine transferase: murG.
* UDP-N-acetylmuramoyl-L-alanine <=> UDP-N-acetylmuramate. ATP + UDP-N-acetylmuramate + L-Alanine <=> ADP + Orthophosphate + UDP-N-acetylmuramoyl-L-alanine (R03193, EC 6.3.2.8). Catalysed by UDP-N-acetylmuramate--alanine ligase: murC (MA1_01200).
* D-Allose 6-phosphate <=> D-Allulose 6-phosphate (R09030, EC 5.3.1.6). Catalysed by ribose 5-phosphate isomerase B: MA1_01450.
* Glutaminyl-tRNA <=> L-Glutamyl-tRNA(Gln). Glutaminyl-tRNA + L-Glutamate + Orthophosphate + ADP <=> L-Glutamyl-tRNA(Gln) + L-Glutamine + ATP + H2O (R03905, EC 6.3.5.7). Catalysed by aspartyl-tRNA(Asn)/glutamyl-tRNA(Gln) amidotransferase subunit A: gatA (MA1_00735); aspartyl-tRNA(Asn)/glutamyl-tRNA(Gln) amidotransferase subunit B: gatB (MA1_00730); aspartyl-tRNA(Asn)/glutamyl-tRNA(Gln) amidotransferase subunit C: gatC (MA1_00740).
* 3-Hydroxyisovaleryl-CoA <=> 3-Methylcrotonyl-CoA. 3-Hydroxyisovaleryl-CoA <=> 3-Methylcrotonyl-CoA + H2O (R04137, EC 4.2.1.17). Catalysed by 3-hydroxyacyl-CoA dehydrogenase / enoyl-CoA hydratase / 3-hydroxybutyryl-CoA epimerase: MA1_02675.
* (2S,3S)-3-Hydroxy-2-methylbutanoyl-CoA <=> 2-Methylacetoacetyl-CoA. (2S,3S)-3-Hydroxy-2-methylbutanoyl-CoA + NAD+ <=> 2-Methylacetoacetyl-CoA + NADH + H+ (R04203, EC 1.1.1.35). Catalysed by 3-hydroxyacyl-CoA dehydrogenase / enoyl-CoA hydratase / 3-hydroxybutyryl-CoA epimerase: MA1_02675.
* (2S,3S)-3-Hydroxy-2-methylbutanoyl-CoA <=> 2-Methylbut-2-enoyl-CoA. (2S,3S)-3-Hydroxy-2-methylbutanoyl-CoA <=> 2-Methylbut-2-enoyl-CoA + H2O (R04204, EC 4.2.1.17). Catalysed by 3-hydroxyacyl-CoA dehydrogenase / enoyl-CoA hydratase / 3-hydroxybutyryl-CoA epimerase: MA1_02675.
* O-1-Alk-1-enyl-2-acyl-sn-glycero-3-phosphoethanolamine <=> 2-Acyl-1-(1-alkenyl)-sn-glycero-3-phosphate. O-1-Alk-1-enyl-2-acyl-sn-glycero-3-phosphoethanolamine + H2O <=> 2-Acyl-1-(1-alkenyl)-sn-glycero-3-phosphate + Ethanolamine (R07385, EC 3.1.4.4). Catalysed by phospholipase D: MA1_03960.
* L-Selenomethionine <=> Selenomethionyl-tRNA(Met). ATP + L-Selenomethionine + tRNA(Met) <=> AMP + Diphosphate + Selenomethionyl-tRNA(Met) (R04773, EC 6.1.1.10). Catalysed by methionyl-tRNA synthetase: MA1_03275.
* Linamarin <=> Acetone cyanohydrin. Linamarin + H2O <=> Acetone cyanohydrin + beta-D-Glucose (R10040, EC 3.2.1.21). Catalysed by beta-glucosidase: MA1_03380.
* (S)-2-Aminobutanoate <=> 2-Oxobutanoate. (S)-2-Aminobutanoate + 2-Oxoglutarate <=> 2-Oxobutanoate + L-Glutamate (R10991, EC 2.6.1.42). Catalysed by branched-chain amino acid aminotransferase: MA1_02080.
* H. pylori KDO2-lipid IVA <=> Stearoyl-KDO2-lipid IVA. Octadecanoyl-[acyl-carrier protein] + H. pylori KDO2-lipid IVA <=> Stearoyl-KDO2-lipid IVA + Acyl-carrier protein (R12193, EC 2.3.1.-). Catalysed by Kdo2-lipid IVA lauroyltransferase/acyltransferase: MA1_03480.
* Daidzin <=> Daidzein. Daidzin + H2O <=> Daidzein + beta-D-Glucose (R13051, EC 3.2.1.21). Catalysed by beta-glucosidase: MA1_03380.
* Acyl-[acyl-carrier protein] + Malonyl-[acyl-carrier protein] <=> 3-Oxoacyl-[acyl-carrier protein] + CO2 + Acyl-carrier protein (R02768, EC 2.3.1.179). Catalysed by 3-oxoacyl-[acyl-carrier-protein] synthase II: MA1_03700.

Other genes on the map
* MA1_01310: Ubiquinol-cytochrome c reductase iron-sulfur subunit [K00411; EC 7.1.1.8]
* MA1_01315: cytochrome b [K00412]
* MA1_01320: cytochrome c1, heme protein precursor [K00413]
* MA1_00175: acyl-CoA desaturase [K00507; EC 1.14.19.1]
* MA1_00105: F0F1 ATP synthase subunit A [K02108]
* MA1_00090: F0F1 ATP synthase subunit B [K02109]
* MA1_00095: F0F1 ATP synthase subunit B' [K02109]
* MA1_00100: F0F1 ATP synthase subunit C [K02110]
* MA1_03885: F0F1 ATP synthase subunit alpha [K02111; EC 7.1.2.2, 7.2.2.1]
* MA1_03875: F0F1 ATP synthase subunit beta [K02112; EC 7.1.2.2, 7.2.2.1]
* MA1_03890: F0F1 ATP synthase subunit delta [K02113]
* atpC (MA1_03870): F0F1 ATP synthase subunit epsilon [K02114]
* MA1_03880: F0F1 ATP synthase subunit gamma [K02115]
* MA1_01475: cytochrome C oxidase assembly protein [K02258]
* MA1_01965: cytochrome c oxidase polypeptide I [K02274; EC 7.1.1.9]
* MA1_01970: cytochrome c oxidase polypeptide II [K02275; EC 7.1.1.9]
* MA1_00930: cytochrome c oxidase subunit III [K02276; EC 7.1.1.9]
* MA1_02715: penicillin-binding protein [K03587; EC 3.4.16.4]
* MA1_03905: penicillin-binding protein 1A (mrcA) [K05366; EC 2.4.99.28, 3.4.16.4]
* MA1_00950: bifunctional penicillin-binding protein 1C [K05367; EC 2.4.99.28]
* MA1_02705: penicillin-binding protein [K05515; EC 3.4.16.4]
* MA1_01885: penicillin-binding protein DACF precursor (dacF) [K07258; EC 3.4.16.4]
* MA1_01230: cytochrome c [K08738]

Modules complete in this genome
* Pyrimidine ribonucleotide biosynthesis, UMP => UDP/UTP,CDP/CTP (M00052)
* Deoxyribonucleotide biosynthesis, ADP/GDP/CDP/UDP => dATP/dGTP/dCTP/dUTP (M00053)
* NADH:quinone oxidoreductase, prokaryotes (M00144)
* Succinate dehydrogenase, prokaryotes (M00149)
* Citrate cycle, first carbon oxidation, oxaloacetate => 2-oxoglutarate (M00010)
* Citrate cycle, second carbon oxidation, 2-oxoglutarate => oxaloacetate (M00011)
* Citrate cycle (TCA cycle, Krebs cycle) (M00009)
* Cytochrome bc1 complex respiratory unit (M00151)
* Cytochrome c oxidase, prokaryotes (M00155)
* F-type ATPase, prokaryotes and chloroplasts (M00157)
* Phosphate acetyltransferase-acetate kinase pathway, acetyl-CoA => acetate (M00579)
* Fatty acid biosynthesis, elongation (M00083)
* Pyruvate oxidation, pyruvate => acetyl-CoA (M00307)
* Phosphatidylethanolamine (PE) biosynthesis, PA => PS => PE (M00093)
* CAM (Crassulacean acid metabolism), light (M00169)
* Lipoic acid biosynthesis, plants and bacteria, octanoyl-ACP => dihydrolipoyl-E2/H (M00881)
* Pyrimidine deoxyribonucleotide biosynthesis, UDP => dTTP (M00938)
* PreQ1 biosynthesis, GTP => 7-Aminomethyl-7-deazaguanine (M00988)
